Murein Recycling in an organism or community that the file does not name
Subsystem of P3_C9 (Mvgnu/glyclact), a genome-scale metabolic model of an organism or community that the file does not name. It holds 20 reactions and 20 genes.
The model file names no subsystems; reactions are grouped by the subsystem or pathway that their identifiers have in BiGG, VMH, KEGG or MetaCyc, so a group may be only a fragment of its pathway.

reaction | equation | compartment | EC | gene rule | PMID
ALAGLUE: L-alanyl-gamma-glutamate epimerase | L-alanine-D-glutamate <=> L-alanine-L-glutamate | cytosol | 5.1.1.20 | - | -
LALGP: L-alanyl-gamma-L-glutamate peptidase | L-alanine-L-glutamate + H2O => L-Alanine + L-Glutamate | cytosol | 3.4.13.18 | ANFKBPLA_00497 | -
MDDEP3pp: Murein D,D-endopeptidase (murein5px4p) (periplasm) | H2O + Two disacharide linked murein units, pentapeptide crosslinked tetrapeptide (A2pm->D-ala) (middle of chain) => Two linked disacharide pentapeptide and tetrapeptide murein units (uncrosslinked, middle of chain) | periplasm | - | ANFKBPLA_02439 | -
MDDEP4pp: Murein D,D-endopeptidase (murein4px4px4p) (periplasm) | H2O + Three disacharide linked murein units (tetrapeptide crosslinked tetrapeptide (A2pm->D-ala) & tetrapeptide corsslinked tetrapeptide (A2pm->D-ala)) (middle of chain) => Three disacharide linked murein units (tetrapeptide crosslinked tetrapeptide (A2pm->D-ala), one uncrosslinked tetrapaptide) (middle of chain) | periplasm | - | ANFKBPLA_02439 | -
MLTGY4pp: Murein lytic transglycosylase (murein4px4p4p) (periplasm) | Three disacharide linked murein units (tetrapeptide crosslinked tetrapeptide (A2pm->D-ala), one uncrosslinked tetrapaptide) (middle of chain) => N-Acetyl-D-glucosamine(anhydrous)N-Acetylmuramyl-tetrapeptide + Two disacharide linked murein units, tetrapeptide corsslinked tetrapeptide (A2pm->D-ala) (middle of chain) | periplasm | - | ANFKBPLA_00094 or ANFKBPLA_00226 or ANFKBPLA_00879 or ANFKBPLA_01348 or ANFKBPLA_01472 or ANFKBPLA_02067 | -
AGM4PApp: N-Acetyl-D-glucosamine(anhydrous)N-Acetylmuramyl-tetrapeptide amidase (periplasm) | N-Acetyl-D-glucosamine(anhydrous)N-Acetylmuramyl-tetrapeptide + H2O => L-alanine-D-glutamate-meso-2,6-diaminoheptanedioate-D-alanine + N-Acetyl-D-glucosamine(anhydrous)N-Acetylmuramic acid | periplasm | - | ANFKBPLA_02710 | -
4PEPTabcpp: Tetrapeptide (LalaDgluMdapDala) transport via ABC system (periplasm) | L-alanine-D-glutamate-meso-2,6-diaminoheptanedioate-D-alanine [periplasm] + ATP [cytosol] + H2O [cytosol] => L-alanine-D-glutamate-meso-2,6-diaminoheptanedioate-D-alanine [cytosol] + ADP [cytosol] + H+ [cytosol] + Phosphate [cytosol] | several | - | ANFKBPLA_02589 or (ANFKBPLA_01826 and ANFKBPLA_01828 and ANFKBPLA_01829) | -
4PCP: Tetrapeptide L,D-carboxypeptidase | L-alanine-D-glutamate-meso-2,6-diaminoheptanedioate-D-alanine + H2O => L-alanine-D-glutamate-meso-2,6-diaminoheptanedioate + D-Alanine | cytosol | - | - | -
UM3PL: UDP-N-acetylmuramate:L-alanyl-gamma-D-glutamyl-meso-diaminopimelate ligase | L-alanine-D-glutamate-meso-2,6-diaminoheptanedioate + ATP + UDP-N-acetylmuramate => ADP + H+ + Phosphate + UDP-N-acetylmuramoyl-L-alanyl-D-gamma-glutamyl-meso-2,6-diaminopimelate | cytosol | - | - | -
AGMt2pp: GlcNAc-anhMurNAc transport in via proton symport (periplasm) | N-Acetyl-D-glucosamine(anhydrous)N-Acetylmuramic acid [periplasm] + H+ [periplasm] => N-Acetyl-D-glucosamine(anhydrous)N-Acetylmuramic acid [cytosol] + H+ [cytosol] | several | - | - | -
AGMH: N-Acetyl-D-glucosamine(anhydrous)N-Acetylmuramyl beta -1,4-N-acetylglucosaminidase | N-Acetyl-D-glucosamine(anhydrous)N-Acetylmuramic acid + H2O => N-Acetyl-D-glucosamine + 1,6-anhydrous-N-Acetylmuramate | cytosol | - | - | -
ACGAMK: N-acetylglucosamine kinase | N-Acetyl-D-glucosamine + ATP => N-Acetyl-D-glucosamine 6-phosphate + ADP + H+ | cytosol | 2.7.1.59 | ANFKBPLA_01701 or ANFKBPLA_02569 or ANFKBPLA_02607 | -
ANHMK: 1,6-anhydrous-N-Acetylmuramate kinase | 1,6-anhydrous-N-Acetylmuramate + ATP + H2O => N-acetylmuramate 6-phosphate + ADP + H+ | cytosol | - | ANFKBPLA_01545 | -
MDDEP1pp: Murein D,D-endopeptidase (murein4px4p) (periplasm) | H2O + Two disacharide linked murein units, tetrapeptide corsslinked tetrapeptide (A2pm->D-ala) (middle of chain) => Two linked disacharide tetrapeptide murein units (uncrosslinked, middle of chain) | periplasm | - | ANFKBPLA_02439 | -
MLTGY1pp: Murein lytic transglycosylase (murein4p4p) (periplasm) | Two linked disacharide tetrapeptide murein units (uncrosslinked, middle of chain) => 2 N-Acetyl-D-glucosamine(anhydrous)N-Acetylmuramyl-tetrapeptide | periplasm | - | ANFKBPLA_00094 or ANFKBPLA_00226 or ANFKBPLA_00879 or ANFKBPLA_01348 or ANFKBPLA_01472 or ANFKBPLA_02067 | -
MLDEP2pp: Murein L,D-endopeptidase (murein5px3p) (periplasm) | H2O + Two disacharide linked murein units, pentapeptide corsslinked tripeptide (A2pm->A2pm) (middle of chain) => Two linked disacharide pentapeptide and tripeptide murein units (uncrosslinked, middle of chain) | periplasm | - | ANFKBPLA_00979 or ANFKBPLA_01305 or ANFKBPLA_02276 | -
MLTGY2pp: Murein lytic transglycosylase (murein4p3p) (periplasm) | Two linked disacharide tetrapeptide and tripeptide murein units (uncrosslinked, middle of chain) => N-Acetyl-D-glucosamine(anhydrous)N-Acetylmuramyl-tripeptide + N-Acetyl-D-glucosamine(anhydrous)N-Acetylmuramyl-tetrapeptide | periplasm | - | ANFKBPLA_00094 or ANFKBPLA_00226 or ANFKBPLA_00879 or ANFKBPLA_01348 or ANFKBPLA_01472 or ANFKBPLA_02067 | -
AGM3PApp: N-Acetyl-D-glucosamine(anhydrous)N-Acetylmuramyl-tripeptide amidase (periplasm) | N-Acetyl-D-glucosamine(anhydrous)N-Acetylmuramyl-tripeptide + H2O => L-alanine-D-glutamate-meso-2,6-diaminoheptanedioate + N-Acetyl-D-glucosamine(anhydrous)N-Acetylmuramic acid | periplasm | - | ANFKBPLA_02710 | -
3PEPTabcpp: Tripeptide (LalaDgluMdap) transport via ABC system (periplasm) | L-alanine-D-glutamate-meso-2,6-diaminoheptanedioate [periplasm] + ATP [cytosol] + H2O [cytosol] => L-alanine-D-glutamate-meso-2,6-diaminoheptanedioate [cytosol] + ADP [cytosol] + H+ [cytosol] + Phosphate [cytosol] | several | - | ANFKBPLA_02589 or (ANFKBPLA_01826 and ANFKBPLA_01828 and ANFKBPLA_01829) | -
MLTGY3pp: Murein lytic transglycosylase (murein3p3p) (periplasm) | Two linked disacharide tripeptide murein units (uncrosslinked, middle of chain) => 2 N-Acetyl-D-glucosamine(anhydrous)N-Acetylmuramyl-tripeptide | periplasm | - | ANFKBPLA_00094 or ANFKBPLA_00226 or ANFKBPLA_00879 or ANFKBPLA_01348 or ANFKBPLA_01472 or ANFKBPLA_02067 | -